One subsystem of EMBL GEMs Escherichia coli O104 H4 str 2011C 3493, a genome-scale metabolic model of Escherichia coli O104 H4 str 2011C 3493: 16 reactions and 20 genes.
The model file names no subsystems; reactions are grouped by the subsystem or pathway that their identifiers have in BiGG, VMH, KEGG or MetaCyc, so a group may be only a fragment of its pathway.

1. Dihydroxy-acid dehydratase (2,3-dihydroxy-3-methylbutanoate), EC 4.2.1.9
   (R)-2,3-Dihydroxy-3-methylbutanoate => 3-Methyl-2-oxobutanoate + H2O  (cytosol)
   Genes: YP_006781648.1

2. 2-isopropylmalate synthase, EC 2.3.3.13
   3-Methyl-2-oxobutanoate + Acetyl-CoA + H2O => 3-Carboxy-3-hydroxy-4-methylpentanoate + CoA + H+  (cytosol)
   Genes: YP_006780900.1

3. 2-isopropylmalate hydratase, EC 4.2.1.33
   2-Isopropylmaleate + H2O <=> 3-Carboxy-3-hydroxy-4-methylpentanoate  (cytosol)
   Genes: YP_006780902.1 and YP_006780903.1

4. Valine transaminase, EC 2.6.1.6
   2-Oxoglutarate + L-Valine <=> 3-Methyl-2-oxobutanoate + L-Glutamate  (cytosol)
   Genes: YP_006781649.1

5. Valine-pyruvate aminotransferase, EC 2.6.1.66
   3-Methyl-2-oxobutanoate + L-Alanine => Pyruvate + L-Valine  (cytosol)
   Genes: YP_006776935.1 or YP_006780246.1

6. 2-aceto-2-hydroxybutanoate synthase, EC 2.2.1.6
   2-Oxobutanoate + H+ + Pyruvate => (S)-2-Aceto-2-hydroxybutanoate + CO2  (cytosol)
   Genes: (YP_006776770.1 and YP_006776771.1) or (YP_006780896.1 and YP_006780897.1) or (YP_006781650.1 and YP_006781651.1)

7. Ketol-acid reductoisomerase (2-Acetolactate), EC 1.1.1.86
   (S)-2-Aceto-2-hydroxybutanoate + H+ + NADPH <=> (R)-2,3-Dihydroxy-3-methylpentanoate + NADP+  (cytosol)
   Genes: YP_006781645.1

8. Dihydroxy-acid dehydratase (2,3-dihydroxy-3-methylpentanoate), EC 4.2.1.9
   (R)-2,3-Dihydroxy-3-methylpentanoate => (S)-3-Methyl-2-oxopentanoate + H2O  (cytosol)
   Genes: YP_006781648.1

9. Isoleucine transaminase, EC 2.6.1.42
   2-Oxoglutarate + L-Isoleucine <=> (S)-3-Methyl-2-oxopentanoate + L-Glutamate  (cytosol)
   Genes: YP_006781649.1

10. Leucine transaminase (irreversible), EC 2.6.1.67
   4-Methyl-2-oxopentanoate + L-Glutamate => 2-Oxoglutarate + L-Leucine  (cytosol)
   Genes: YP_006781366.1 or YP_006781649.1

11. Acetolactate synthase, EC 2.2.1.6
   H+ + 2 Pyruvate => (S)-2-Acetolactate + CO2  (cytosol)
   Genes: (YP_006776770.1 and YP_006776771.1) or (YP_006780896.1 and YP_006780897.1) or (YP_006781650.1 and YP_006781651.1)

12. Ketol-acid reductoisomerase (2,3-dihydroxy-3-methylbutanoate), EC 1.1.1.86
   (R)-2,3-Dihydroxy-3-methylbutanoate + NADP+ <=> (S)-2-Acetolactate + H+ + NADPH  (cytosol)
   Genes: YP_006781645.1

13. 3-isopropylmalate dehydrogenase, EC 1.1.1.85
   3-Carboxy-2-hydroxy-4-methylpentanoate + NAD+ => 3-Carboxy-4-methyl-2-oxopentanoate + H+ + NADH  (cytosol)
   Genes: YP_006780901.1

14. 2-Oxo-4-methyl-3-carboxypentanoate decarboxylation, EC 1.1.1.85
   3-Carboxy-4-methyl-2-oxopentanoate + H+ => 4-Methyl-2-oxopentanoate + CO2  (cytosol)
   Genes: YP_006780901.1 (can also be spontaneous)

15. 3-isopropylmalate dehydratase, EC 4.2.1.33
   3-Carboxy-2-hydroxy-4-methylpentanoate <=> 2-Isopropylmaleate + H2O  (cytosol)
   Genes: YP_006780902.1 and YP_006780903.1

16. L-threonine deaminase, EC 4.3.1.19
   L-Threonine => 2-Oxobutanoate + Ammonium  (cytosol)
   Genes: YP_006777401.1 or YP_006777818.1 or YP_006778871.1 or YP_006781647.1

Genes: YP_006776770.1, YP_006776771.1, YP_006780896.1, YP_006780897.1, YP_006781650.1, YP_006781651.1, YP_006781648.1, YP_006781649.1, YP_006780901.1, YP_006780902.1, YP_006780903.1, YP_006780900.1, YP_006781645.1, YP_006781366.1, YP_006777401.1, YP_006777818.1, YP_006778871.1, YP_006781647.1, YP_006776935.1, YP_006780246.1

Subsystem: Valine, leucine, and isoleucine metabolism